Inorganic Ion Transport and Metabolism in Streptomyces bingchenggensis BCW-1
Subsystem of KBase model GCF_000092385.1, a genome-scale metabolic model of Streptomyces bingchenggensis BCW-1. It holds 11 reactions and 26 genes.
The model file names no subsystems; reactions are grouped by the subsystem or pathway that their identifiers have in BiGG, VMH, KEGG or MetaCyc, so a group may be only a fragment of its pathway.

- H+ [extracellular space] + Nitrite [extracellular space] ⇌ H+ [cytosol] + Nitrite [cytosol]. nitrite transport in via proton symport, reversible, encoded by SBI_RS02140 and SBI_RS21205 and SBI_RS03565 and SBI_RS07575 and SBI_RS32225.
- H2O [cytosol] + ATP [cytosol] + Cd2+ [cytosol] → ADP [cytosol] + Phosphate [cytosol] + H+ [cytosol] + Cd2+ [extracellular space]. Cadmium-translocating P-type ATPase (EC 3.6.3.3, 3.6.3.46, 3.A.3.-.-), encoded by SBI_RS08690 and SBI_RS17845 and SBI_RS34445 and SBI_RS00715 and SBI_RS01305.
- O2 + FMNH2 + Sulfoacetate → H2O + Glyoxalate + FMN + H+ + Sulfite in the cytosol. FMNH2-dependent monooxygenase (sulfoacetate), encoded by SBI_RS04895 and SBI_RS31095.
- H2O [cytosol] + ATP [cytosol] + Phosphate [extracellular space] ⇌ ADP [cytosol] + 2 Phosphate [cytosol] + H+ [cytosol]. phosphate-transporting ATPase (EC 3.6.3.27, 3.A.1.7.-, 7.3.2.1), encoded by SBI_RS24990 and SBI_RS24980 and SBI_RS34340 and SBI_RS24975 and SBI_RS24985.
- H2O [cytosol] + ATP [cytosol] + Zn2+ [extracellular space] → ADP [cytosol] + Phosphate [cytosol] + Zn2+ [cytosol] + H+ [cytosol]. zinc transport via ABC system (EC 3.A.1.15.-, 7.2.2.s), encoded by SBI_RS35620 and SBI_RS35615 and SBI_RS35625.
- H2O [cytosol] + ATP [cytosol] + K+ [extracellular space] → ADP [cytosol] + Phosphate [cytosol] + H+ [cytosol] + K+ [cytosol]. K(+)-importing ATPase (EC 3.6.3.10, 3.6.3.12, 7.2.2.d), encoded by (SBI_RS45595 and SBI_RS01355) or (SBI_RS01360 and SBI_RS45590) or (SBI_RS45600 and SBI_RS01350).
- O2 + Taurine + FMNH2 → H2O + FMN + H+ + Sulfite + Aminoacetaldehyde in the cytosol. FMN-dependent monooxygenase (taurine) (EC 1.14.14.5), encoded by SBI_RS04895 and SBI_RS31095.
- H2O [cytosol] + ATP [cytosol] + fe3 [extracellular space] → ADP [cytosol] + Phosphate [cytosol] + H+ [cytosol] + fe3 [cytosol]. ATP phosphohydrolase (ferric-ion-transporting) (EC 3.6.3.30, 7.2.2.e), no gene assigned.
- H2O [cytosol] + ATP [cytosol] + Hg2+ [cytosol] → ADP [cytosol] + Phosphate [cytosol] + H+ [cytosol] + Hg2+ [extracellular space]. Mercury (Hg+2) ABC transporter, encoded by SBI_RS08690 and SBI_RS17845 and SBI_RS34445 and SBI_RS00715 and SBI_RS01305.
- O2 + FMNH2 + ethanesulfonate → H2O + FMN + H+ + Acetaldehyde + Sulfite in the cytosol. FMNH2-dependent monooxygenase (ethanesulfonate), encoded by SBI_RS04895 and SBI_RS31095.
- O2 + FMNH2 + Isethionate → H2O + FMN + H+ + Sulfite + Glycolaldehyde in the cytosol. FMNH2-dependent monooxygenase (EC 1.14.14.5), encoded by SBI_RS04895 and SBI_RS31095.

Genes: SBI_RS02140, SBI_RS21205, SBI_RS03565, SBI_RS07575, SBI_RS32225, SBI_RS08690, SBI_RS17845, SBI_RS34445, SBI_RS00715, SBI_RS01305, SBI_RS04895, SBI_RS31095, SBI_RS24990, SBI_RS24980, SBI_RS34340, SBI_RS24975, SBI_RS24985, SBI_RS35620, SBI_RS35615, SBI_RS35625, SBI_RS45595, SBI_RS01355, SBI_RS01360, SBI_RS45590, SBI_RS45600, SBI_RS01350